Path2Models BMID000000141701: Lipoic acid metabolism
Organism: Rickettsia massiliae str. AZT80
4 reactions and 2 genes.
The model assigns no subsystems; reactions are grouped by the KEGG pathway of their KEGG reaction, so a group may be only a fragment of its pathway. Arrows are two-way because the pipeline did not curate directions.

reaction | equation | compartment | EC | gene rule | PMID
MNXR60506_i: protein N6-(octanoyl)lysine:sulfur sulfurtransferase | 2 5'-deoxyadenosine + 2 L-methionine zwitterion + a [lipoyl-carrier protein] N6-lipoyl-L-lysine <-> 2 S-adenosyl-L-methionine + Protein N6-(octanoyl)lysine + 2 a sulfur acceptor | intracellular | 2.8.1.8 | RMB_02175 | -
MNXR48828_i: octanoyl-[acp]:protein N6-octanoyltransferase | apoprotein + octanoyl-[acyl-carrier protein] <-> Protein N6-(octanoyl)lysine + holo-[acyl-carrier protein] | intracellular | 2.3.1.181 | RMB_07125 | -
MNXR60508_i: lipoyl-[acp]:protein N6-lipoyltransferase | holo-[acyl-carrier protein] + a [lipoyl-carrier protein] N6-lipoyl-L-lysine <-> Lipoyl-[acp] + apoprotein | intracellular | 2.3.1.181 | RMB_07125 | -
MNXR60507_i: octanoyl-[acp]:sulfur sulfurtransferase | 2 5'-deoxyadenosine + 2 L-methionine zwitterion + Lipoyl-[acp] <-> 2 S-adenosyl-L-methionine + 2 a sulfur acceptor + octanoyl-[acyl-carrier protein] | intracellular | 2.8.1.8 | RMB_02175 | -

Genes: RMB_02175, RMB_07125